A KEGG organism pathway
Organism: Acinetobacter sp. 2019-01-05 (Prokaryotes > Bacteria > other Gammaproteobacteria > Acinetobacter)
Derived from the reference map by orthology, which does not show that the pathway is active here.
Only part of this genome's gene assignments is listed here.

## Reactions
O-1-Alk-1-enyl-2-acyl-sn-glycero-3-phosphoethanolamine => 1-Alkenyl-2-acylglycerol. O-1-Alk-1-enyl-2-acyl-sn-glycero-3-phosphoethanolamine + H2O <=> 1-Alkenyl-2-acylglycerol + Ethanolamine phosphate (R07381, EC 3.1.4.3). Catalysed by phospholipase C: SC192_18180.

The pathway described above: Ether lipid metabolism - Acinetobacter sp. 2019-01-05
KEGG pathway aczq00565
Class: Metabolism > Lipid metabolism
